# Cyanoamino acid metabolism - Vibrio parahaemolyticus O1:Kuk FDA_R31
KEGG pathway vpf00460
Organism: Vibrio parahaemolyticus O1:Kuk FDA_R31 (Prokaryotes > Bacteria > other Gammaproteobacteria > Vibrio)
The steps and any description are KEGG's general ones. This genome's genes are matched to them by orthology.
Class: Metabolism > Metabolism of other amino acids

[Reactions]
  L-Asparagine => L-Aspartate. L-Asparagine + H2O <=> L-Aspartate + Ammonia (R00485, EC 3.5.1.1). Catalysed by L-asparaginase: ansA (M634_12950), ansB (M634_20005); L-asparaginase / beta-aspartyl-peptidase: M634_00385.
  3-Cyano-L-alanine => gamma-Glutamyl-beta-cyanoalanine. 3-Cyano-L-alanine + L-Glutamate <=> gamma-Glutamyl-beta-cyanoalanine + H2O (R03970, EC 2.3.2.2). Catalysed by gamma-glutamyltranspeptidase / glutathione hydrolase: M634_01585.
  3-Aminopropiononitrile => gamma-Glutamyl-beta-aminopropiononitrile. 3-Aminopropiononitrile + L-Glutamate <=> gamma-Glutamyl-beta-aminopropiononitrile + H2O (R03971, EC 2.3.2.2). Catalysed by gamma-glutamyltranspeptidase / glutathione hydrolase: M634_01585.
  Glycine <=> L-Serine. 5,10-Methylenetetrahydrofolate + Glycine + H2O <=> Tetrahydrofolate + L-Serine (R00945, EC 2.1.2.1). Catalysed by glycine hydroxymethyltransferase: glyA (M634_05485), M634_21985.
